# D-Amino acid metabolism - Shewanella baltica OS678
KEGG pathway sbt00470
Organism: Shewanella baltica OS678 (Prokaryotes > Bacteria > other Gammaproteobacteria > Shewanella)
Genes are placed on KEGG's reference pathway by orthology. The organism may not use every step.
Class: Metabolism > Metabolism of other amino acids

[Reactions]
* L-Alanine <=> D-Alanine (R00401, EC 5.1.1.1). Catalysed by alanine racemase: Sbal678_0765.
* D-Alanine => D-Alanyl-D-alanine. ATP + 2 D-Alanine <=> ADP + Orthophosphate + D-Alanyl-D-alanine (R01150, EC 6.3.2.4). Catalysed by D-alanine-D-alanine ligase: Sbal678_2092.
* D-Glutamine => D-Glutamate. D-Glutamine + H2O <=> D-Glutamate + Ammonia (R01579, EC 3.5.1.2). Catalysed by glutaminase: Sbal678_3199.
* D-Glutamate => UDP-N-acetylmuramoyl-L-alanyl-D-glutamate. ATP + UDP-N-acetylmuramoyl-L-alanine + D-Glutamate <=> ADP + Orthophosphate + UDP-N-acetylmuramoyl-L-alanyl-D-glutamate (R02783, EC 6.3.2.9). Catalysed by UDP-N-acetylmuramoylalanine--D-glutamate ligase: Sbal678_0420.
* L-Glutamate <=> D-Glutamate (R00260, EC 5.1.1.3). Catalysed by glutamate racemase: Sbal678_0186.
* LL-2,6-Diaminoheptanedioate <=> meso-2,6-Diaminoheptanedioate (R02735, EC 5.1.1.7). Catalysed by diaminopimelate epimerase: Sbal678_4122.
* meso-2,6-Diaminoheptanedioate => L-Lysine. meso-2,6-Diaminoheptanedioate <=> L-Lysine + CO2 (R00451, EC 4.1.1.20). Catalysed by diaminopimelate decarboxylase: Sbal678_4123.

[Compounds on the reference map, across all species]
Pyruvate; L-Glutamate; 2-Oxoglutarate; Oxaloacetate; Glycine; L-Alanine; L-Lysine; L-Aspartate; L-Arginine; L-Glutamine; L-Serine; L-Methionine; L-Ornithine; L-Phenylalanine; Acetaldehyde; L-Cysteine; D-Alanine; Putrescine; L-Histidine; L-Proline; Phenylpyruvate; L-Threonine; D-Glutamate; D-Aspartate; 5-Aminopentanoate; 2,5-Dioxopentanoate; D-Ornithine; N-Acetyl-L-glutamate; LL-2,6-Diaminoheptanedioate; meso-2,6-Diaminoheptanedioate; UDP-N-acetylmuramoyl-L-alanyl-D-glutamate; D-Lysine; D-Serine; D-Proline; D-Arginine; D-Cysteine; D-Glutamine; D-Threonine; D-Methionine; D-Alanyl-D-alanine; 5-Amino-2-oxopentanoic acid; Hydroxyproline; 4-Methylthio-2-oxobutanoic acid; Bacitracin; Cadaverine; D-Lombricine; 5-Oxo-D-proline; D-Phenylalanine; N-Phospho-D-lombricine; 6-Amino-2-oxohexanoate; 2-Amino-4-oxopentanoic acid; cis-4-Hydroxy-D-proline; 1-Pyrroline-2-carboxylate; 5-Guanidino-2-oxopentanoate; 5-D-Glutamyl-D-glutamyl-peptide; (2R,4S)-2,4-Diaminopentanoate; O-D-Alanyl-poly(ribitol phosphate); 1-Pyrroline-4-hydroxy-2-carboxylate; D-Alanyl-alanyl-poly(glycerolphosphate); (2R,5S)-2,5-Diaminohexanoate; N-Acetyl-D-phenylalanine; 2-Amino-5-oxohexanoate; Linatine; 2-Oxo-4-hydroxy-5-aminovalerate; Pyrrole-2-carboxylate; D-Histidine; Staphylopine; (2S)-2-Amino-4-{[(1R)-1-carboxy-2-(1H-imidazol-4-yl)ethyl]amino}butanoate; N-Acetyl-D-glutamate

[Related pathways]
* Glycolysis / Gluconeogenesis; Citrate cycle (TCA cycle); Alanine, aspartate and glutamate metabolism; Glycine, serine and threonine metabolism; Cysteine and methionine metabolism; Lysine biosynthesis; Lysine degradation; Arginine and proline metabolism; Histidine metabolism; Phenylalanine metabolism; Peptidoglycan biosynthesis; Pyruvate metabolism
